Path2Models BMID000000140717: Novobiocin biosynthesis
Organism: Desulfotalea psychrophila (strain LSv54 / DSM 12343)
1 reaction and 3 genes.
The model assigns no subsystems; reactions are grouped by the KEGG pathway of their KEGG reaction, so a group may be only a fragment of its pathway. Arrows are two-way because the pipeline did not curate directions.

1. L-tyrosine:2-oxoglutarate aminotransferase, EC 2.6.1.1, 2.6.1.5, 2.6.1.57, 2.6.1.9
   2-oxoglutarate + L-tyrosine zwitterion ⇌ 3-(4-hydroxyphenyl)pyruvate + L-glutamate  (intracellular)
   Genes: DP2938 or DP0642 or DP0617
   KEGG R00734

Genes: DP2938, DP0642, DP0617